reductive glycine pathway of autotrophic CO2 fixation in an organism or community that the file does not name
Subsystem of HB (cumbof/muODE), a genome-scale metabolic model of an organism or community that the file does not name. It holds 9 reactions and 3 genes.

- ATP + CoA + Acetate -> PPi + H+ + AMP + Acetyl-CoA in the cytosol. Acetate:CoA ligase (AMP-forming) (EC 6.2.1.1), no gene assigned. KEGG R00235; MetaNetX MNXR95413.
- H+ + CO2 + Acetyl-CoA + 2 Reducedferredoxin <-> Pyruvate + CoA + 2 Oxidizedferredoxin in the cytosol. pyruvate ferredoxin oxidoreductase (EC 1.2.7.1), no gene assigned.
- ATP + Acetate <-> ADP + Acetylphosphate in the cytosol. ATP:acetate phosphotransferase (EC 2.7.2.1), encoded by DS996846_1_138. KEGG R00315; MetaNetX MNXR95269.
- ATP + Acetate -> PPi + Acetyl adenylate in the cytosol. ATP:acetate adenylyltransferase (EC 6.2.1.1), no gene assigned. KEGG R00316; MetaNetX MNXR105307.
- CoA + Acetyl adenylate -> H+ + AMP + Acetyl-CoA in the cytosol. acetyl adenylate:CoA acetyltransferase (EC 6.2.1.1), no gene assigned. KEGG R00236; MetaNetX MNXR105304.
- ATP + Formate + Tetrahydrofolate -> Phosphate + ADP + 10-Formyltetrahydrofolate in the cytosol. Formate:tetrahydrofolate ligase (ADP-forming) (EC 6.3.4.3), encoded by DS996847_1_9. KEGG R00943; MetaNetX MNXR99672.
- H2O + 5-10-Methenyltetrahydrofolate <-> H+ + 10-Formyltetrahydrofolate in the cytosol. 5,10-Methenyltetrahydrofolate 5-hydrolase(decyclizing) (EC 3.5.4.9), encoded by DS996841_1_230. KEGG R01655; MetaNetX MNXR101748.
- NADP + 5-10-Methylenetetrahydrofolate <-> NADPH + 5-10-Methenyltetrahydrofolate in the cytosol. 5,10-methylenetetrahydrofolate:NADP+ oxidoreductase (EC 1.5.1.5), encoded by DS996841_1_230. KEGG R01220; MetaNetX MNXR101749.
- ATP + Propionate <-> ADP + Propionyl phosphate in the cytosol. ATP:propanoate phosphotransferase (EC 2.7.2.15, 2.7.2.1), encoded by DS996846_1_138. KEGG R01353; MetaNetX MNXR106946.